filtered-Reactions.tbl (DriesClose/Validation-PaRMMoSaHN): crotonyl-CoA/ethylmalonyl-CoA/hydroxybutyryl-CoA cycle (engineered)
Organism: an organism or community that the file does not name
6 reactions and 2 genes.

1. acyl-CoA oxidase (octadecanoyl-CoA), peroxisomal, EC 1.3.3.6
   H+ + O2 + strcoa → H2O2 + (2E)-Octadecenoyl-CoA  (cytosol)
   Genes: BPNJPA_01080

2. acyl-CoA oxidase (hexadecanoyl-CoA), peroxisomal, EC 1.3.3.6
   O2 + Palmitoyl-CoA → H2O2 + (2E)-Hexadecenoyl-CoA  (cytosol)
   Genes: BPNJPA_01080

3. acyl-CoA oxidase, EC 1.3.3.6
   O2 + Myristoyl-CoA → H2O2 + (2E)-Tetradecenoyl-CoA  (cytosol)
   Genes: BPNJPA_01080

4. acyl-CoA oxidase (dodecanoyl-CoA), peroxisomal, EC 1.3.3.6
   O2 + Lauroyl-CoA → H2O2 + (2E)-Dodecenoyl-CoA  (cytosol)
   Genes: BPNJPA_01080

5. acyl-CoA oxidase (decanoyl-CoA), peroxisomal, EC 1.3.3.6
   O2 + Decanoyl-CoA → H2O2 + (2E)-Decenoyl-CoA  (cytosol)
   Genes: BPNJPA_01080

6. succinate-semialdehyde:NADP+ oxidoreductase (CoA-acylating), EC 1.2.1.76
   H+ + NADPH + Succinyl-CoA ⇌ NADP + CoA + 4-Oxobutanoate  (cytosol)
   Genes: BPNJPA_00800